One subsystem of Gut microbiome atlas model msp_1234, a genome-scale metabolic model of Parvimonas micra (metagenomic species pangenome msp_1234): 8 reactions.
The model file names no subsystems; reactions are grouped by the subsystem or pathway that their identifiers have in BiGG, VMH, KEGG or MetaCyc, so a group may be only a fragment of its pathway.

- 2 Pyruvate + H+ => CO2 + ALCTT in the cytosol. 2-Acetolactate pyruvate-lyase (carboxylating) (EC 2.2.1.6, 4.1.3.18), no gene assigned.
- ATP + Pantetheine => ADP + Phosphopantetheine in the cytosol. ATP:pantothenate 4'-phosphotransferase (EC 2.7.1.33, 2.7.1.34), no gene assigned.
- ATP + Phosphopantetheine <=> PPi + Dephospho-CoA in the cytosol. ATP:pantetheine-4'-phosphate adenylyltransferase (EC 2.7.7.3), no gene assigned.
- ATP + Dephospho-CoA => ADP + CoA in the cytosol. ATP:dephospho-CoA 3'-phosphotransferase (EC 2.7.1.24), no gene assigned.
- ATP + N-Pantothenoylcysteine <=> ADP + (R)-4'-Phosphopantothenoyl-L-cysteine in the cytosol. ATP:pantothenate 4'-phosphotransferase (EC 2.7.1.33), no gene assigned.
- H+ + (R)-4'-Phosphopantothenoyl-L-cysteine => CO2 + Phosphopantetheine in the cytosol. N-[(R)-4'-Phosphopantothenoyl]-L-cysteine carboxy-lyase (EC 4.1.1.36), no gene assigned.
- ATP + PAN => ADP + 4-phosphopantothenate in the cytosol. ATP:pantothenate 4'-phosphotransferase (EC 2.7.1.33), no gene assigned.
- CTP + L-Cysteine + 4-phosphopantothenate => PPi + CMP + (R)-4'-Phosphopantothenoyl-L-cysteine in the cytosol. phosphopantothenate-cysteine ligase (EC 6.3.2.5), no gene assigned.

Subsystem: Pantothenate and CoA biosynthesis